One subsystem of AOryzifermentans (Anna-cell/mimeco), a genome-scale metabolic model of an organism or community that the file does not name: 4 reactions and 1 gene.

1. ATP:cob(I)yrinic acid-a,c-diamide Cobeta-adenosyltransferase, EC 2.5.1.17
   ATP + Cob(I)yrinate diamide <-> Triphosphate + Adenosyl cobyrinate diamide  (cytosol)
   Genes: WP_089179537.1

2. ATP:cobinamide Cobeta-adenosyltransferase, EC 2.5.1.17
   ATP + Cobinamide <-> Triphosphate + Adenosyl cobinamide  (cytosol)
   Genes: WP_089179537.1

3. ATP:cob(I)alamin Co-beta-adenosyltransferase, EC 2.5.1.17
   ATP + Cbl <-> Triphosphate + Calomide  (cytosol)
   Genes: WP_089179537.1

4. cob(I)alamin adenosyltransferase, EC 2.5.1.17
   H2O + ATP + Cbl -> PPi + Phosphate + H+ + Calomide  (cytosol)
   Genes: WP_089179537.1

Subsystem: cobalamin salvage (eukaryotic)